AGORA2 Escherichia coli KTE213: Nucleotide salvage pathway
Organism: Escherichia coli KTE213
4 reactions and 6 genes.

reaction | equation | compartment | EC | gene rule | PMID
Adenine Phosphoribosyltransferase | Adenine + 5-Phospho-alpha-D-ribose 1-diphosphate => AMP + Diphosphate | cytosol | 2.4.2.7, 2.4.2.8 | WP_000127356.1 or A171_RS00490 | -
Guanine Phosphoribosyltransferase | Guanine + 5-Phospho-alpha-D-ribose 1-diphosphate => GMP + Diphosphate | cytosol | 2.4.2.22, 2.4.2.7, 2.4.2.8 | A171_RS02135 or A171_RS01445 | -
Hypoxanthine Phosphoribosyltransferase (Hypoxanthine) | Hypoxanthine + 5-Phospho-alpha-D-ribose 1-diphosphate => IMP + Diphosphate | cytosol | 2.4.2.8 | A171_RS02135 | -
uracil phosphoribosyltransferase | 5-Phospho-alpha-D-ribose 1-diphosphate + uracil => Diphosphate + UMP | cytosol | 2.4.2.9 | unknown gene and (A171_RS13070 or WP_001295473.1) | -

Genes: WP_000127356.1, A171_RS00490, A171_RS02135, A171_RS01445, A171_RS13070, WP_001295473.1